A KEGG organism pathway
Organism: Gordonia sp. YC-JH1 (Prokaryotes > Bacteria > Actinomycetota > Gordonia)
Genes are placed on KEGG's reference pathway by orthology. The organism may not use every step.

Reaction sequence 1
(1) Propanoyl-CoA => (S)-Methylmalonyl-CoA. ATP + Propanoyl-CoA + HCO3- <=> ADP + Orthophosphate + (S)-Methylmalonyl-CoA (R01859, EC 6.4.1.3). Catalysed by acetyl-CoA/propionyl-CoA/long-chain acyl-CoA carboxylase, biotin carboxylase, biotin carboxyl carrier protein: CXX93_15820; acetyl-CoA/propionyl-CoA carboxylase carboxyl transferase subunit: CXX93_10310; propionyl-CoA/long-chain acyl-CoA carboxylase carboxyl transferase subunit: CXX93_15785; acyl-CoA carboxylase epsilon subunit: CXX93_15790.
(2) (S)-Methylmalonyl-CoA => (R)-Methylmalonyl-CoA. (R)-Methylmalonyl-CoA <=> (S)-Methylmalonyl-CoA (R02765, EC 5.1.99.1). Catalysed by methylmalonyl-CoA/ethylmalonyl-CoA epimerase: mce (CXX93_15305).
(3) (R)-Methylmalonyl-CoA <=> Succinyl-CoA (R00833, EC 5.4.99.2). Catalysed by methylmalonyl-CoA mutase: CXX93_12660, CXX93_12665.

Reaction sequence 2 (genes listed for only part of it)
(1) Acetyl-CoA + Oxaloacetate <=> Citrate. Citrate + CoA <=> Acetyl-CoA + H2O + Oxaloacetate (R00351, EC 2.3.3.1, 2.3.3.5). Catalysed by citrate synthase: CXX93_16210, CXX93_16215, CXX93_18155; 2-methylcitrate synthase: CXX93_15855.
(2) Citrate <=> cis-Aconitate. Citrate <=> cis-Aconitate + H2O (R01325, EC 4.2.1.3). Catalysed by aconitate hydratase A / 2-methylisocitrate dehydratase: acnA (CXX93_12735).
(3) cis-Aconitate <=> Isocitrate. Isocitrate <=> cis-Aconitate + H2O (R01900, EC 4.2.1.3). Catalysed by aconitate hydratase A / 2-methylisocitrate dehydratase: acnA.
(4) Isocitrate => Glyoxylate. Isocitrate <=> Succinate + Glyoxylate (R00479, EC 4.1.3.1). Catalysed by isocitrate/methylisocitrate lyase: CXX93_00625.
(5) Acetyl-CoA + Glyoxylate <=> (S)-Malate. (S)-Malate + CoA <=> Acetyl-CoA + H2O + Glyoxylate (R00472, EC 2.3.3.9). Catalysed by malate synthase: CXX93_11915.
(6) (S)-Malate <=> Oxaloacetate. Reaction R00342. No gene is listed for this step.

Further reactions
- Acetyl-CoA => Acetoacetyl-CoA. 2 Acetyl-CoA <=> CoA + Acetoacetyl-CoA (R00238, EC 2.3.1.9). Catalysed by acetyl-CoA C-acetyltransferase: CXX93_00515, CXX93_00975, CXX93_01165, CXX93_01360, CXX93_03620, CXX93_04010, CXX93_08325, CXX93_15010, CXX93_15300, CXX93_16735.
- (2S)-Ethylmalonyl-CoA <=> (2R)-Ethylmalonyl-CoA (R09979, EC 5.1.99.1). Catalysed by methylmalonyl-CoA/ethylmalonyl-CoA epimerase: mce.
- Glycolate + Oxygen <=> Glyoxylate + Hydrogen peroxide (R00475, EC 1.1.3.15). Catalysed by glycolate dehydrogenase FAD-linked subunit: CXX93_09885.
- Hydrogen peroxide => Oxygen. 2 Hydrogen peroxide <=> Oxygen + 2 H2O (R00009, EC 1.11.1.6). Catalysed by catalase: CXX93_02510.
- Glycine => L-Serine. 5,10-Methylenetetrahydrofolate + Glycine + H2O <=> Tetrahydrofolate + L-Serine (R00945, EC 2.1.2.1). Catalysed by glycine hydroxymethyltransferase: CXX93_15435, CXX93_16625.
- Glycine => Ammonia. Glycine + Tetrahydrofolate + NAD+ <=> 5,10-Methylenetetrahydrofolate + Ammonia + CO2 + NADH + H+ (R01221, EC 1.4.1.27). Catalysed by glycine cleavage system P protein (glycine dehydrogenase): CXX93_11900; dihydrolipoyl dehydrogenase: lpdA (CXX93_00670); glycine cleavage system T protein (aminomethyltransferase): gcvT (CXX93_10590); glycine cleavage system H protein: gcvH (CXX93_11875).
- Formate <=> CO2. Formate + NAD+ <=> H+ + CO2 + NADH (R00519, EC 1.17.1.9). Catalysed by formate dehydrogenase major subunit: CXX93_08205, CXX93_08210.
- 2-Oxoglutarate + Glyoxylate => 2-Hydroxy-3-oxoadipate. 2-Hydroxy-3-oxoadipate + CO2 <=> 2-Oxoglutarate + Glyoxylate (R00474, EC 2.2.1.5). Catalysed by multifunctional 2-oxoglutarate metabolism enzyme: kgd (CXX93_15560).
- Glycolate => Glyoxylate. Glycolate + Acceptor <=> Glyoxylate + Reduced acceptor (R00476, EC 1.1.99.14). Catalysed by glycolate dehydrogenase FAD-linked subunit: CXX93_09885.
- L-Glutamate => L-Glutamine. ATP + L-Glutamate + Ammonia <=> ADP + Orthophosphate + L-Glutamine (R00253, EC 6.3.1.2). Catalysed by glutamine synthetase: glnA (CXX93_10455), glnA (CXX93_10515).
- D-Glycerate => 2-Phospho-D-glycerate. D-Glycerate + ATP <=> 2-Phospho-D-glycerate + ADP (R08572, EC 2.7.1.165). Catalysed by glycerate 2-kinase: CXX93_10615.
- Acetate => Acetyl-CoA. ATP + Acetate + CoA <=> AMP + Diphosphate + Acetyl-CoA (R00235, EC 6.2.1.1). Catalysed by acetyl-CoA synthetase: acs (CXX93_04495), CXX93_05930.
- N-Formylderivatives => Formate. 10-Formyltetrahydrofolate + H2O <=> Formate + Tetrahydrofolate (R00944, EC 3.5.1.10). Catalysed by formyltetrahydrofolate deformylase: purU (CXX93_06080).

This pathway is Glyoxylate and dicarboxylate metabolism - Gordonia sp. YC-JH1.
KEGG pathway goc00630
Class: Metabolism > Carbohydrate metabolism

Modules complete in this genome
- Propanoyl-CoA metabolism, propanoyl-CoA => succinyl-CoA (M00741)
- Glycine cleavage system (M00621)
